# Cardiolipin Biosynthesis CL(i-15:0/i-19:0/i-19:0/21:0) (PW613186)

Organism: Bos taurus
Category: Metabolic
Propagated by homology from PW496268

## Description
Cardiolipin (CL) is an important component of the inner mitochondrial membrane where it constitutes about 20% of the total lipid composition. It is essential for the optimal function of numerous enzymes that are involved in mitochondrial energy metabolism (Wikipedia). Cardiolipin biosynthesis occurs mainly in the mitochondria, but there also exists an alternative synthesis route for CDP-diacylglycerol that takes place in the endoplasmic reticulum. This second route may supplement this pathway. All membrane-localized enzymes are coloured dark green in the image. First, dihydroxyacetone phosphate (or glycerone phosphate) from glycolysis is used by the cytosolic enzyme glycerol-3-phosphate dehydrogenase [NAD(+)] to synthesize sn-glycerol 3-phosphate. Second, the mitochondrial outer membrane enzyme glycerol-3-phosphate acyltransferase esterifies an acyl-group to the sn-1 position of sn-glycerol 3-phosphate to form 1-acyl-sn-glycerol 3-phosphate (lysophosphatidic acid or LPA). Third, the enzyme 1-acyl-sn-glycerol-3-phosphate acyltransferase converts LPA into phosphatidic acid (PA or 1,2-diacyl-sn-glycerol 3-phosphate) by esterifying an acyl-group to the sn-2 position of the glycerol backbone. PA is then transferred to the inner mitochondrial membrane to continue cardiolipin synthesis. Fourth, magnesium-dependent phosphatidate cytidylyltransferase catalyzes the conversion of PA into CDP-diacylglycerol. Fifth, CDP-diacylglycerol--glycerol-3-phosphate 3-phosphatidyltransferase synthesizes phosphatidylglycerophosphate (PGP). Sixth, phosphatidylglycerophosphatase and protein-tyrosine phosphatase dephosphorylates PGP to form phosphatidylglycerol (PG). Last, cardiolipin synthase catalyzes the synthesis of cardiolipin by transferring a phosphatidyl group from a second CDP-diacylglycerol to PG. It requires a divalent metal cation cofactor.

## Proteins
Glycerol-3-phosphate dehydrogenase [NAD(+)], cytoplasmic (GPD1, Q5EA88); Glycerol-3-phosphate dehydrogenase [NAD(+)], cytoplasmic (GPD1, Q2HJE6); Phosphatidate cytidylyltransferase 2 (CDS2, A0JNC1); CDP-diacylglycerol--glycerol-3-phosphate 3-phosphatidyltransferase, mitochondrial (PGS1, Q2KJ28); Glycerol-3-phosphate acyltransferase; 1-Acyl-sn-glycerol-3-phosphate acyltransferase epsilon; Phosphatidylglycerophosphatase and protein-tyrosine phosphatase 1; Cardiolipin synthase

## Genes in the diagram
GPAM, AGPAT4, PTPMT1, CRLS1

## Metabolites
CDP-DG(i-15:0/i-19:0); Coenzyme A; Cytidine monophosphate; Cytidine triphosphate; Dihydroxyacetone phosphate; Glycerol 3-phosphate; Hydrogen Ion; Isononadecanoyl-CoA; Isopentadecanoyl-CoA; LysoPA(i-15:0/0:0); NAD; NADH; PG(16:0/16:0); Phosphate; Pyrophosphate; Water

## Reactions among these elements
1. Dihydroxyacetone phosphate + NADH => Glycerol 3-phosphate + NAD; catalysed by Glycerol-3-phosphate dehydrogenase [NAD(+)], cytoplasmic (GPD1)
2. Isopentadecanoyl-CoA + Glycerol 3-phosphate => Coenzyme A + LysoPA(i-15:0/0:0); catalysed by Glycerol-3-phosphate acyltransferase